Glycerophospholipid metabolism in Thermosipho melanesiensis (strain BI429 / DSM 12029)
Subsystem of Path2Models BMID000000141767, a genome-scale metabolic model of Thermosipho melanesiensis (strain BI429 / DSM 12029). It holds 13 reactions and 16 genes.
The model assigns no subsystems; reactions are grouped by the KEGG pathway of their KEGG reaction, so a group may be only a fragment of its pathway. Arrows are two-way because the pipeline did not curate directions.

reaction | equation | compartment | EC | gene rule | PMID
sn-Glycero-3-phosphoethanolamine glycerophosphohydrolase | H2O + sn-glycero-3-phosphoethanolamine zwitterion <-> H(+) + ethanolamine + sn-glycerol 3-phosphate(2-) | intracellular | 3.1.4.2, 3.1.4.46 | Tmel_1345 | -
acyl-CoA:sn-glycerol-3-phosphate 1-O-acyltransferase | CoA + 1-acyl-sn-glycerol 3-phosphate <-> acyl-CoA + sn-glycerol 3-phosphate(2-) | intracellular | 2.3.1.15 | Tmel_0472 or Tmel_0813 or MetaCyc_GHM1_496_MONOMER | -
acyl-CoA:1-acyl-sn-glycerol-3-phosphate 2-O-acyltransferase | a 1,2-diacylglycerol-3-phosphate + CoA <-> 1-acyl-sn-glycerol 3-phosphate + acyl-CoA | intracellular | 2.3.1.51 | Tmel_0129 or MetaCyc_GHM1_140_MONOMER | -
sn-Glycerol-3-phosphate:NAD+ 2-oxidoreductase | H(+) + NADH(2-) + glycerone phosphate <-> sn-glycerol 3-phosphate(2-) + NAD(+) | intracellular | 1.1.1.261, 1.1.1.8, 1.1.1.94 | Tmel_1790 | -
sn-Glycerol-3-phosphate:NADP+ 2-oxidoreductase | H(+) + NADPH + glycerone phosphate <-> NADP(+) + sn-glycerol 3-phosphate(2-) | intracellular | 1.1.1.261, 1.1.1.94 | Tmel_1790 or MetaCyc_GHM1_1852_MONOMER | -
sn-Glycerol-3-phosphate:(acceptor) 2-oxidoreductase | H(+) + sn-glycerol 3-phosphate(2-) + FAD <-> H(+) + FADH2 + glycerone phosphate | intracellular | 1.1.5.3, 1.1.99.5 | Tmel_0620 | -
CTP:sn-glycerol-3-phosphate cytidylyltransferase | H(+) + diphosphate(3-) + CDP-glycerol(2-) <-> H(+) + CTP(3-) + sn-glycerol 3-phosphate(2-) | intracellular | 2.7.7.39 | Tmel_1075 or MetaCyc_GHM1_1128_MONOMER | -
CTP:phosphatidate cytidyltransferase | H(+) + diphosphate(3-) + a CDP-diacylglycerol <-> H(+) + a 1,2-diacylglycerol-3-phosphate + CTP(3-) | intracellular | 2.7.7.41 | Tmel_1280 or MetaCyc_GHM1_1335_MONOMER | -
ATP:1,2-diacylglycerol 3-phosphotransferase | H(+) + a 1,2-diacylglycerol-3-phosphate + ADP <-> ATP + 1,2-diacyl-sn-glycerol | intracellular | 2.7.1.107 | Tmel_1769 or MetaCyc_GHM1_1831_MONOMER | -
1,2-diacyl-sn-glycerol 3-phosphate phosphohydrolase | 1,2-diacyl-sn-glycerol + phosphate <-> a 1,2-diacylglycerol-3-phosphate + H2O | intracellular | 3.1.3.4, 3.1.3.81 | Tmel_1769 | -
CTP:1,2-diacyl-sn-glycerol 3-phosphotransferase | H(+) + a 1,2-diacylglycerol-3-phosphate + CDP <-> 1,2-diacyl-sn-glycerol + CTP(3-) | intracellular | 2.7.1.174 | Tmel_1769 | -
sn-Glycero-3-phosphocholine glycerophosphohydrolase | H2O + L-alpha-glycerophosphocholine <-> H(+) + sn-glycerol 3-phosphate(2-) + choline | intracellular | 3.1.4.2, 3.1.4.46 | Tmel_1345 | -
CDP-diacylglycerol:sn-glycerol-3-phosphate 3-phosphatidyltransferase | H(+) + CMP + 3-(3-sn-phosphatidyl)-sn-glycerol 1-phosphate <-> a CDP-diacylglycerol + sn-glycerol 3-phosphate(2-) | intracellular | 2.7.8.5 | Tmel_1156 | -